One subsystem of 1218173.9 (emmamglass/ProbioticsAndWomensHealth), a genome-scale metabolic model of Alkalihalobacillus alcalophilus ATCC 27647 = CGMCC 1.3604: 8 reactions and 14 genes.
The model file names no subsystems; reactions are grouped by the subsystem or pathway that their identifiers have in BiGG, VMH, KEGG or MetaCyc, so a group may be only a fragment of its pathway.
Gene identifiers with a prefix, such as slac:SKTS_14590, appear to be sequence matches in KEGG and can belong to other species.

- UDP-N-acetylmuramoyl-L-alanyl-D-glutamyl-L-lysine + ATP + Ala-Ala <=> UDP-N-acetylmuramoyl-L-alanyl-D-glutamyl-L-lysyl-D-alanyl-D-alanine + ADP + Phosphate + H+ in the cytosol. Udp-N-Acetylmuramoyl-L-Alanyl-D-Glutamyl-L-Lysine:Alanyl-D-Alanine Ligase (Adp-Forming) (EC 6.3.2.10), encoded by slac:SKTS_14590 or lyz:DCE79_09165 or halk:CUU95_12670 or dsf:UWK_01734 or lgy:T479_09385 or bpf:BpOF4_00695 or hmo:HM1_1592.
- Bactoprenyl diphosphate + H2O => Undecaprenylphosphate + Phosphate + 2 H+ in the cytosol. Undecaprenyl-diphosphate phosphohydrolase (EC 3.6.1.27), encoded by bha:BH0464 or cari:FNU76_10650 or crn:CAR_c17300 or bko:CKF48_21075.
- UDPMurAc(oyl-L-Ala-D-gamma-Glu-L-Lys-D-Ala-D-Ala) + Undecaprenylphosphate <=> MurAc(oyl-L-Ala-D-gamma-Glu-L-Lys-D-Ala-D-Ala)-diphospho- undecaprenol + UMP in the cytosol. Udpmurac(Oyl-L-Ala-D-Gamma-Glu-L-Lys-D-Ala-D-Ala):Undecaprenyl-Phosphate Phospho-N-Acetylmuramoyl-Pentapeptide-Transferase (EC 2.7.8.13), encoded by bkw:BkAM31D_15270.
- Undecaprenylphosphate + UDP-N-acetylmuramoyl-L-alanyl-D-glutamyl-6-carboxy-L-lysyl-D-alanyl- D-alanine <=> UMP + Undecaprenyl-diphospho-N-acetylmuramoyl-L-alanyl-D-glutamyl-meso-2-6-diaminopimeloyl-D-alanyl-D-alanine in the cytosol. Udp-N-Acetylmuramoyl-L-Alanyl-Gamma-D-Glutamyl-Meso-2,6-Diaminopimeloyl-D-Alanyl-D-Alanine:Undecaprenyl-Phosphate Phospho-N-Acetylmuramoyl-Pentapeptide-Transferase (EC 2.7.8.13), encoded by bkw:BkAM31D_15270.
- Undecaprenyl-diphospho-N-acetylmuramoyl-L-alanyl-D-glutamyl-meso-2-6-diaminopimeloyl-D-alanyl-D-alanine + UDP-N-acetylglucosamine <=> Undecaprenyl-diphospho-N-acetylmuramoyl--N-acetylglucosamine-L-ala-D-glu-meso-2-6-diaminopimeloyl-D-ala-D-ala + UDP in the cytosol. Udp-N-Acetyl-D-Glucosamine:Undecaprenyl-Diphospho-N-Acetylmuramoyl-L-Alanyl-Gamma-D-Glutamyl-Meso-2,6-Diaminopimeloyl-D-Alanyl-D-Alanine 4-Beta-N-Acetylglucosaminlytransferase (EC 2.4.1.227), encoded by lxy:O159_16300 or gst:HW35_12975.
- MurAc(oyl-L-Ala-D-gamma-Glu-L-Lys-D-Ala-D-Ala)-diphospho- undecaprenol + UDP-N-acetylglucosamine <=> Undecaprenyl-diphospho-N-acetylmuramoyl-(N-acetylglucosamine)-L-alanyl-gamma-D-glutamyl-L-lysyl-D-alanyl-D-alanine + UDP in the cytosol. Udp-N-Acetyl-D-Glucosamine:N-Acetyl-Alpha-D-Muramyl(Oyl-L-Ala-Gamma-D-Glu-L-Lys-D-Ala-D-Ala)-Diphosphoundecaprenol 4-Beta-N-Acetylglucosaminlytransferase (EC 2.4.1.227), encoded by lxy:O159_16300 or gst:HW35_12975.
- ATP + L-Lysine + UDP-N-acetylmuramoyl-L-alanyl-D-glutamate => UDP-N-acetylmuramoyl-L-alanyl-gamma-D-glutamyl-L-lysine + ADP + Phosphate + H+ in the cytosol. UDP-N-acetylmuramoyl-L-alanyl-D-glutamate:L-lysine ligase (EC 6.3.2.7), no gene assigned.
- UDP-N-acetylmuramoyl-L-alanyl-gamma-D-glutamyl-L-lysine + ATP + Ala-Ala => UDPMurAc(oyl-L-Ala-D-gamma-Glu-L-Lys-D-Ala-D-Ala) + ADP + Phosphate + H+ in the cytosol. UDP-N-acetylmuramoyl-L-alanyl-D-glutamyl-L-lysine:alanyl-D-alanine (EC 6.3.2.10), no gene assigned.

Subsystem: Peptidoglycan biosynthesis